One subsystem of blankName (saracardoso/Metabolic_Models), a genome-scale metabolic model of Homo sapiens: 40 reactions and 25 genes.

1. MAR00859, EC 2.4.1.206
   LacCer pool + UDP-N-acetylglucosamine => H+ + lc3Cer + UDP  (cytosol)
   Genes: B3GNT5

2. MAR00860, EC 2.4.1.86
   lc3Cer + UDP-galactose => H+ + lc4Cer + UDP  (cytosol)
   Genes: B3GALT2 or B3GALT1 or B3GALT5 Closed in the default model.

3. MAR00864, EC 2.4.1.69
   GDP-L-fucose + lc4Cer => GDP + H+ + IV2Fuc-Lc4Cer  (cytosol)
   Genes: FUT1 or FUT2 Closed in the default model.

4. MAR00867, EC 2.4.1.40
   IV2Fuc-Lc4Cer + UDP-N-acetyl-D-galactosamine => H+ + type I A glycolipid + UDP  (cytosol)
   Genes: ABO Closed in the default model.

5. MAR00870, EC 2.4.1.65
   GDP-L-fucose + type I A glycolipid => fucacgalfucgalacglcgalgluside heparan sulfate + GDP + H+  (cytosol)
   Genes: FUT5 or FUT6 or FUT3 Closed in the default model.

6. MAR00868, EC 2.4.1.37
   IV2Fuc-Lc4Cer + UDP-galactose => H+ + type I B glycolipid + UDP  (cytosol)
   Genes: ABO Closed in the default model.

7. MAR00865, EC 2.4.1.87
   lc4Cer + UDP-galactose => G00038 + H+ + UDP  (cytosol)
   Genes: GBGT1 Closed in the default model.

8. MAR00866, EC 2.4.1.69
   G00038 + GDP-L-fucose => GDP + H+ + type I B glycolipid  (cytosol)
   Genes: FUT1 or FUT2 Closed in the default model.

9. MAR00875, EC 2.4.1.-
   lc3Cer + UDP-galactose => H+ + paragloboside + UDP  (cytosol)
   Genes: B4GALT1 or B4GALT2 or B4GALT4 or B4GALT3

10. MAR00876, EC 2.4.99.10
   CMP-N-acetylneuraminate + paragloboside => CMP + H+ + sialyl-3-paragloboside  (cytosol)
   Genes: ST3GAL6

11. MAR00877, EC 2.4.99.8
   CMP-N-acetylneuraminate + sialyl-3-paragloboside => 3,8-LD1 + CMP + H+  (cytosol)
   Genes: ST8SIA1

12. MAR00878, EC 2.4.1.152, 2.4.1.-
   GDP-L-fucose + sialyl-3-paragloboside => GDP + H+ + IV3NeuAc,III3Fuc-nLc4Cer  (cytosol)
   Genes: FUT9 or FUT7 or FUT4 Closed in the default model.

13. MAR00883, EC 2.4.1.69
   GDP-L-fucose + paragloboside => GDP + H+ + IV2Fuc-nLc4Cer  (cytosol)
   Genes: FUT1 or FUT2 Closed in the default model.

14. MAR00884, EC 2.4.1.40
   IV2Fuc-nLc4Cer + UDP-N-acetyl-D-galactosamine => H+ + type II A antigen + UDP  (cytosol)
   Genes: ABO Closed in the default model.

15. MAR00885, EC 2.4.1.-
   type II A antigen + UDP-galactose => G00057 + H+ + UDP  (cytosol) Closed in the default model.

16. MAR00886, EC 2.4.1.69
   G00057 + GDP-L-fucose => GDP + H+ + type III H glycolipid  (cytosol)
   Genes: FUT1 or FUT2 Closed in the default model.

17. MAR00887, EC 2.4.1.40
   type III H glycolipid + UDP-N-acetyl-D-galactosamine => H+ + type III A glycolipid + UDP  (cytosol)
   Genes: ABO Closed in the default model.

18. MAR00889, EC 2.4.1.149, 2.4.1.-
   paragloboside + UDP-N-acetylglucosamine => H+ + nLc5Cer + UDP  (cytosol)
   Genes: B3GNT2 or B4GAT1 or B3GNT4 or B3GNT3

19. MAR00890, EC 2.4.1.-
   nLc5Cer + UDP-galactose => H+ + nLc6Cer + UDP  (cytosol)
   Genes: B4GALT1 or B4GALT2 or B4GALT4 or B4GALT3

20. MAR00891, EC 2.4.1.149, 2.4.1.-
   nLc6Cer + UDP-N-acetylglucosamine => H+ + nLc7Cer + UDP  (cytosol)
   Genes: B3GNT2 or B4GAT1 or B3GNT4 or B3GNT3 Closed in the default model.

21. MAR00892, EC 2.4.1.-
   nLc7Cer + UDP-galactose => H+ + nLc8Cer + UDP  (cytosol)
   Genes: B3GNT3 Closed in the default model.

22. MAR00893, EC 2.4.1.152, 2.4.1.65, 2.4.1.-
   GDP-L-fucose + nLc8Cer => G00084 + GDP + H+  (cytosol)
   Genes: FUT5 or FUT6 or FUT3 or FUT9 or FUT4 Closed in the default model.

23. MAR00894, EC 2.4.1.152, 2.4.1.65, 2.4.1.-
   G00084 + GDP-L-fucose => G00085 + GDP + H+  (cytosol)
   Genes: FUT5 or FUT6 or FUT3 or FUT9 or FUT4 Closed in the default model.

24. MAR00895, EC 2.4.1.152, 2.4.1.65, 2.4.1.-
   G00085 + GDP-L-fucose => G00086 + GDP + H+  (cytosol)
   Genes: FUT5 or FUT6 or FUT3 or FUT9 or FUT4 Closed in the default model.

25. MAR00898, EC 2.4.1.69
   GDP-L-fucose + nLc6Cer => GDP + H+ + VI2Fuc-nLc6  (cytosol)
   Genes: FUT1 or FUT2

26. MAR00899, EC 2.4.1.152, 2.4.1.65, 2.4.1.-
   GDP-L-fucose + VI2Fuc-nLc6 => G00081 + GDP + H+  (cytosol)
   Genes: FUT5 or FUT6 or FUT3 or FUT9 or FUT4

27. MAR00900, EC 2.4.1.152, 2.4.1.65, 2.4.1.-
   G00081 + GDP-L-fucose => G00082 + GDP + H+  (cytosol)
   Genes: FUT5 or FUT6 or FUT3 or FUT9 or FUT4

28. MAR00901, EC 2.4.1.37
   UDP-galactose + VI2Fuc-nLc6 => G00083 + H+ + UDP  (cytosol)
   Genes: ABO Closed in the default model.

29. MAR00902, EC 2.4.1.40
   UDP-N-acetyl-D-galactosamine + VI2Fuc-nLc6 => G00072 + H+ + UDP  (cytosol)
   Genes: ABO Closed in the default model.

30. MAR00903, EC 2.4.1.-
   G00072 + UDP-galactose => G00073 + H+ + UDP  (cytosol) Closed in the default model.

31. MAR00904, EC 2.4.1.69
   G00073 + GDP-L-fucose => G00074 + GDP + H+  (cytosol)
   Genes: FUT1 or FUT2 Closed in the default model.

32. MAR00905, EC 2.4.1.40
   G00074 + UDP-N-acetyl-D-galactosamine => H+ + type IIIAb + UDP  (cytosol)
   Genes: ABO Closed in the default model.

33. MAR00906, EC 2.4.1.150
   nLc6Cer + UDP-N-acetylglucosamine => G00077 + H+ + UDP  (cytosol)
   Genes: GCNT2 Closed in the default model.

34. MAR00907, EC 2.4.1.-
   G00077 + UDP-galactose => H+ + iso-nLc8Cer + UDP  (cytosol) Closed in the default model.

35. MAR00908, EC 2.4.1.69
   GDP-L-fucose + iso-nLc8Cer => GDP + H+ + monofucosyllactoisooctaosylceramide  (cytosol)
   Genes: FUT1 or FUT2 Closed in the default model.

36. MAR00909, EC 2.4.1.69
   GDP-L-fucose + monofucosyllactoisooctaosylceramide => G00079 + GDP + H+  (cytosol)
   Genes: FUT1 or FUT2 Closed in the default model.

37. MAR00910, EC 2.4.99.10
   CMP-N-acetylneuraminate + nLc6Cer => CMP + H+ + VI3NeuAc-nLc6Cer  (cytosol)
   Genes: ST3GAL6 Closed in the default model.

38. MAR00911, EC 2.4.1.152, 2.4.1.65, 2.4.1.-
   GDP-L-fucose + nLc6Cer => GDP + H+ + III3Fuc-nLc6Cer  (cytosol)
   Genes: FUT5 or FUT6 or FUT3 or FUT9 or FUT4 Closed in the default model.

39. MAR00873, EC 2.4.1.65
   G00040 + GDP + H+ => GDP-L-fucose + type I B glycolipid  (cytosol)
   Genes: FUT5 or FUT6 or FUT3 Closed in the default model.

40. MAR00912, EC 2.4.1.23
   sphingosine + UDP-galactose => H+ + psychosine + UDP  (cytosol) Closed in the default model.

Subsystem: Glycosphingolipid biosynthesis-lacto and neolacto series